One subsystem of AGORA2 Escherichia coli P0299483 2, a genome-scale metabolic model of Escherichia coli P0299483 2, version 2.01: 8 reactions and 13 genes.

1. (5-Glutamyl)-peptide:amino-acid 5-glutamyltransferase, EC 2.3.2.2
   L-3-Cyanoalanine + L-glutamate + H+ <=> gamma-Glutamyl-beta-cyanoalanine + H2O  (cytosol)
   Genes: ECP02994832_RS04035
   MetaNetX MNXR74185

2. (5-Glutamyl)-peptide:amino-acid 5-glutamyltransferase, EC 2.3.2.2
   L-3-Cyanoalanine + L-glutamate + 2 H+ => gamma-Glutamyl-3-aminopropiononitrile + CO2 + H2O  (cytosol)
   Genes: ECP02994832_RS04035
   MetaNetX MNXR79647

3. Alanyl Aminopeptidase (Cys-Gly), EC 3.4.11.1, 3.4.11.2, 3.4.11.23, 3.4.13.-, 3.4.13.18
   L-cysteinylglycine + H2O => L-cysteine + Glycine  (cytosol)
   Genes: ECP02994832_RS20590 or ECP02994832_RS22060 or ECP02994832_RS09345 or ECP02994832_RS16590 or ECP02994832_RS20050 or ECP02994832_RS17245 or ECP02994832_RS08500 or (ECP02994832_RS21830 or ECP02994832_RS17245)
   Rhea 28786; KEGG R00899; MetaNetX MNXR95828

4. Gamma-Glutamylcysteine Synthetase, EC 6.3.2.2
   ATP + L-cysteine + L-glutamate => ADP + gamma-L-Glutamyl-L-cysteine + H+ + phosphate  (cytosol)
   Genes: ECP02994832_RS07615
   Rhea 13288; KEGG R00894; MetaNetX MNXR100074

5. Glutathione Synthetase, EC 6.3.2.3
   ATP + gamma-L-Glutamyl-L-cysteine + Glycine => ADP + Reduced glutathione + H+ + phosphate  (cytosol)
   Genes: ECP02994832_RS06255
   Rhea 13560; KEGG R00497; MetaNetX MNXR100450

6. Glutathione Peroxidase, EC 1.11.1.9
   2 Reduced glutathione + Hydrogen peroxide => Oxidized glutathione + 2 H2O  (cytosol)
   Genes: ECP02994832_RS13140
   MetaNetX MNXR2828

7. glutathione disulfide reductase, EC 1.8.1.7
   2 Reduced glutathione + NADP+ <=> Oxidized glutathione + H+ + NADPH  (cytosol)
   Genes: ECP02994832_RS03770
   MetaNetX MNXR2826

8. Gamma-glutamyltransferase, EC 2.3.2.2
   L-cysteinylglycine + L-glutamate => Reduced glutathione + H2O  (cytosol)
   Genes: ECP02994832_RS04035
   MetaNetX MNXR31648

Subsystem: Glutathione metabolism